# Biosynthesis of cofactors - Saccharolobus islandicus M.16.27
KEGG pathway sim01240
Organism: Saccharolobus islandicus M.16.27 (Prokaryotes > Archaea > Thermoproteota > Saccharolobus)
Projected from a reference pathway through KEGG orthologs, so not all of it need apply to this organism.
Class: Pathway map

## De novo pyrimidine biosynthesis, glutamine (+ PRPP) => UMP (module M00051, complete in this genome)
(1) L-Glutamine => Carbamoyl phosphate. 2 ATP + L-Glutamine + HCO3- + H2O <=> 2 ADP + Orthophosphate + L-Glutamate + Carbamoyl phosphate (R00575, EC 6.3.5.5). Catalysed by carbamoyl-phosphate synthase large subunit: M1627_1608; carbamoyl-phosphate synthase small subunit: M1627_1609.
(2) Carbamoyl phosphate => N-Carbamoyl-L-aspartate. Carbamoyl phosphate + L-Aspartate <=> Orthophosphate + N-Carbamoyl-L-aspartate (R01397, EC 2.1.3.2). Catalysed by aspartate carbamoyltransferase catalytic subunit: M1627_1633; aspartate carbamoyltransferase regulatory subunit: M1627_1634.
(3) N-Carbamoyl-L-aspartate => (S)-Dihydroorotate. (S)-Dihydroorotate + H2O <=> N-Carbamoyl-L-aspartate (R01993, EC 3.5.2.3). Catalysed by dihydroorotase: M1627_1636.
(4) (S)-Dihydroorotate => Orotate. (S)-Dihydroorotate + Fumarate <=> Orotate + Succinate (R01867, EC 1.3.98.1). Catalysed by dihydroorotate dehydrogenase (fumarate): M1627_1637.
(5) Orotate + 5-Phospho-alpha-D-ribose 1-diphosphate => Orotidine 5'-phosphate. Orotidine 5'-phosphate + Diphosphate <=> Orotate + 5-Phospho-alpha-D-ribose 1-diphosphate (R01870, EC 2.4.2.10). Catalysed by orotate phosphoribosyltransferase: M1627_1632.
(6) Orotidine 5'-phosphate => UMP. Orotidine 5'-phosphate <=> UMP + CO2 (R00965, EC 4.1.1.23). Catalysed by orotidine-5'-phosphate decarboxylase: M1627_1631.

## Pyrimidine ribonucleotide biosynthesis, UMP => UDP/UTP,CDP/CTP (module M00052, complete in this genome)
(1) UMP <=> UDP. ATP + UMP <=> ADP + UDP (R00158, EC 2.7.4.22). Catalysed by uridylate kinase: M1627_1297.
(2) UDP <=> UTP. ATP + UDP <=> ADP + UTP (R00156, EC 2.7.4.6). Catalysed by nucleoside-diphosphate kinase: M1627_1985.
(3) UTP => CTP. ATP + UTP + Ammonia <=> ADP + Orthophosphate + CTP (R00571, EC 6.3.4.2). Catalysed by CTP synthase: M1627_2010. Alternatively: ATP + UTP + L-Glutamine + H2O <=> ADP + Orthophosphate + CTP + L-Glutamate (R00573, EC 6.3.4.2). Catalysed by CTP synthase: M1627_2010.
(4) CTP <=> CDP. ATP + CDP <=> ADP + CTP (R00570, EC 2.7.4.6). Catalysed by nucleoside-diphosphate kinase: M1627_1985.

## Molybdenum cofactor biosynthesis, GTP => molybdenum cofactor (module M00880, complete in this genome)
(1) GTP => (8S)-3',8-Cyclo-7,8-dihydroguanosine 5'-triphosphate. GTP + S-Adenosyl-L-methionine + Reduced acceptor <=> (8S)-3',8-Cyclo-7,8-dihydroguanosine 5'-triphosphate + 5'-Deoxyadenosine + L-Methionine + Acceptor (R09394, EC 4.1.99.22). Catalysed by GTP 3',8-cyclase: M1627_1859.
(2) (8S)-3',8-Cyclo-7,8-dihydroguanosine 5'-triphosphate => Precursor Z. (8S)-3',8-Cyclo-7,8-dihydroguanosine 5'-triphosphate + H2O <=> Precursor Z + Diphosphate (R11372, EC 4.6.1.17). Catalysed by cyclic pyranopterin monophosphate synthase: M1627_1422.
(3) Precursor Z => Molybdopterin. Precursor Z + 2 Thiocarboxy-[sulfur-carrier protein] <=> Molybdopterin + 2 Sulfur-carrier protein (R09395, EC 2.8.1.12). Catalysed by MoaE-MoaD fusion protein: M1627_0186.
(4) Molybdopterin => Adenylated molybdopterin. ATP + Molybdopterin <=> Diphosphate + Adenylated molybdopterin (R09726, EC 2.7.7.75). Catalysed by molybdopterin adenylyltransferase: M1627_2176.
(5) Adenylated molybdopterin => Molybdoenzyme molybdenum cofactor. Adenylated molybdopterin + Molybdate <=> Molybdoenzyme molybdenum cofactor + AMP + H2O (R09735, EC 2.10.1.1). Catalysed by molybdopterin molybdotransferase: M1627_1577.

## Thiamine biosynthesis, archaea, AIR (+ NAD+) => TMP/TPP (module M00896, complete in this genome)
(1) Glycine + NAD+ => ADP-5-ethyl-4-methylthiazole-2-carboxylate. NAD+ + Glycine + Hydrogen sulfide <=> Nicotinamide + ADP-5-ethyl-4-methylthiazole-2-carboxylate + 3 H2O (R12026, EC 2.4.2.59). Catalysed by sulfide-dependent adenosine diphosphate thiazole synthase: M1627_1786.
(2) ADP-5-ethyl-4-methylthiazole-2-carboxylate => 2-(2-Carboxy-4-methylthiazol-5-yl)ethyl phosphate. Reaction R10711. No gene is listed for this step.
(3) New starting compound: Aminoimidazole ribotide => 4-Amino-2-methyl-5-(phosphooxymethyl)pyrimidine. Aminoimidazole ribotide + S-Adenosyl-L-methionine <=> 4-Amino-2-methyl-5-(phosphooxymethyl)pyrimidine + 5'-Deoxyadenosine + L-Methionine + Formate + CO (R03472, EC 4.1.99.17). Catalysed by phosphomethylpyrimidine synthase: M1627_1010.
(4) 4-Amino-2-methyl-5-(phosphooxymethyl)pyrimidine => 4-Amino-5-hydroxymethyl-2-methylpyrimidine diphosphate. ATP + 4-Amino-2-methyl-5-(phosphooxymethyl)pyrimidine <=> ADP + 4-Amino-5-hydroxymethyl-2-methylpyrimidine diphosphate (R04509, EC 2.7.4.7). Catalysed by hydroxymethylpyrimidine kinase / phosphomethylpyrimidine kinase / thiamine-phosphate diphosphorylase: M1627_0185.
(5) 4-Amino-5-hydroxymethyl-2-methylpyrimidine diphosphate + 2-(2-Carboxy-4-methylthiazol-5-yl)ethyl phosphate => Thiamin monophosphate. 4-Amino-5-hydroxymethyl-2-methylpyrimidine diphosphate + 2-(2-Carboxy-4-methylthiazol-5-yl)ethyl phosphate <=> Thiamin monophosphate + Diphosphate + CO2 (R10712, EC 2.5.1.3). Catalysed by hydroxymethylpyrimidine kinase / phosphomethylpyrimidine kinase / thiamine-phosphate diphosphorylase: M1627_0185; thiamine-phosphate diphosphorylase: M1627_2155.
(6) Thiamin monophosphate => Thiamin diphosphate. ATP + Thiamin monophosphate <=> ADP + Thiamin diphosphate (R00617, EC 2.7.4.16). Catalysed by thiamine-monophosphate kinase: M1627_1977.

## Adenine ribonucleotide biosynthesis, IMP => ADP,ATP (module M00049, complete in this genome)
(1) IMP => N6-(1,2-Dicarboxyethyl)-AMP. GTP + IMP + L-Aspartate <=> GDP + Orthophosphate + N6-(1,2-Dicarboxyethyl)-AMP (R01135, EC 6.3.4.4). Catalysed by adenylosuccinate synthase: M1627_1973.
(2) N6-(1,2-Dicarboxyethyl)-AMP => AMP. N6-(1,2-Dicarboxyethyl)-AMP <=> Fumarate + AMP (R01083, EC 4.3.2.2). Catalysed by adenylosuccinate lyase: M1627_1976.
(3) AMP => ADP. ATP + AMP <=> 2 ADP (R00127, EC 2.7.4.3). Catalysed by adenylate kinase: M1627_1494; adenylate kinase: M1627_1760.
(4) ADP => ATP. ATP + NDP <=> ADP + Nucleoside triphosphate (R00331, EC 2.7.4.6). Catalysed by nucleoside-diphosphate kinase: M1627_1985.

## Cobalamin biosynthesis, anaerobic, uroporphyrinogen III => sirohydrochlorin => cobyrinate a,c-diamide (module M00924, partly present)
(1) Uroporphyrinogen III => Precorrin 2. 2 S-Adenosyl-L-methionine + Uroporphyrinogen III <=> 2 S-Adenosyl-L-homocysteine + Precorrin 2 (R03194, EC 2.1.1.107). Catalysed by uroporphyrin-III C-methyltransferase: M1627_0226, M1627_2496.
(2) Precorrin 2 => Sirohydrochlorin. Precorrin 2 + NAD+ <=> Sirohydrochlorin + NADH + H+ (R03947, EC 1.3.1.76). Catalysed by precorrin-2 dehydrogenase: M1627_2034.
(3) Sirohydrochlorin => Cobalt-sirohydrochlorin. Sirohydrochlorin + Cobalt ion <=> Cobalt-sirohydrochlorin + 2 H+ (R05807, EC 4.99.1.3). Catalysed by sirohydrochlorin cobaltochelatase: M1627_1810.
(4) Cobalt-sirohydrochlorin => Cobalt-factor III. Cobalt-sirohydrochlorin + S-Adenosyl-L-methionine <=> Cobalt-factor III + S-Adenosyl-L-homocysteine (R05808, EC 2.1.1.151). Catalysed by precorrin-2/cobalt-factor-2 C20-methyltransferase: M1627_0109.
(5) Cobalt-factor III => Cobalt-precorrin 4. S-Adenosyl-L-methionine + Cobalt-factor III + Reduced acceptor <=> S-Adenosyl-L-homocysteine + Cobalt-precorrin 4 + Acceptor (R11580, EC 2.1.1.272). Catalysed by precorrin-3B C17-methyltransferase / cobalt-factor III methyltransferase: M1627_0112.
(6) Cobalt-precorrin 4 => Cobalt-precorrin 5A. Cobalt-precorrin 4 + S-Adenosyl-L-methionine <=> Cobalt-precorrin 5A + S-Adenosyl-L-homocysteine (R05810, EC 2.1.1.271). Catalysed by precorrin-4/cobalt-precorrin-4 C11-methyltransferase: M1627_0108.
(7) Cobalt-precorrin 5A => Cobalt-precorrin 5B. Cobalt-precorrin 5A + H2O <=> Cobalt-precorrin 5B + Acetaldehyde (R07772, EC 3.7.1.12). Catalysed by cobalt-precorrin 5A hydrolase: M1627_0107, M1627_2074.
(8) Cobalt-precorrin 5B => Cobalt-precorrin 6. Cobalt-precorrin 5B + S-Adenosyl-L-methionine <=> Cobalt-precorrin 6 + S-Adenosyl-L-homocysteine (R07773, EC 2.1.1.195). Catalysed by cobalt-precorrin-5B (C1)-methyltransferase: M1627_0111.
(9) Cobalt-precorrin 6 => Cobalt-dihydro-precorrin 6. Reaction R05812. No gene is listed for this step.
(10) Cobalt-dihydro-precorrin 6 => Cobalt-precorrin 7. Cobalt-dihydro-precorrin 6 + S-Adenosyl-L-methionine <=> Cobalt-precorrin 7 + S-Adenosyl-L-homocysteine + CO2 (R07774, EC 2.1.1.196). Catalysed by cobalt-precorrin-6B (C15)-methyltransferase: M1627_0110.
(11) Cobalt-precorrin 7 => Cobalt-precorrin 8. Cobalt-precorrin 7 + S-Adenosyl-L-methionine <=> Cobalt-precorrin 8 + S-Adenosyl-L-homocysteine (R07775, EC 2.1.1.289). Catalysed by cobalt-precorrin-7 (C5)-methyltransferase: M1627_0106.
(12) Cobalt-precorrin 8 <=> Cobyrinate (R05814, EC 5.4.99.60). Catalysed by precorrin-8X/cobalt-precorrin-8 methylmutase: M1627_0113.
(13) Cobyrinate => Cob(II)yrinate a,c diamide. Cobyrinate + 2 L-Glutamine + 2 ATP + 2 H2O <=> Cob(II)yrinate a,c diamide + 2 L-Glutamate + 2 ADP + 2 Orthophosphate (R05815, EC 6.3.5.11). Catalysed by cobyrinic acid a,c-diamide synthase: M1627_1815.

## Siroheme biosynthesis, glutamyl-tRNA => siroheme (module M00846, partly present)
(1) L-Glutamyl-tRNA(Glu) => (S)-4-Amino-5-oxopentanoate. L-Glutamyl-tRNA(Glu) + NADPH + H+ <=> (S)-4-Amino-5-oxopentanoate + tRNA(Glu) + NADP+ (R04109, EC 1.2.1.70). Catalysed by glutamyl-tRNA reductase: M1627_2033.
(2) (S)-4-Amino-5-oxopentanoate => 5-Aminolevulinate. 5-Aminolevulinate <=> (S)-4-Amino-5-oxopentanoate (R02272, EC 5.4.3.8). Catalysed by glutamate-1-semialdehyde 2,1-aminomutase: M1627_2031.
(3) 5-Aminolevulinate => Porphobilinogen. 2 5-Aminolevulinate <=> Porphobilinogen + 2 H2O (R00036, EC 4.2.1.24). Catalysed by porphobilinogen synthase: M1627_2032.
(4) Porphobilinogen => Hydroxymethylbilane. 4 Porphobilinogen + H2O <=> Hydroxymethylbilane + 4 Ammonia (R00084, EC 2.5.1.61). Catalysed by hydroxymethylbilane synthase: M1627_2030.
(5) Hydroxymethylbilane => Uroporphyrinogen III. Hydroxymethylbilane <=> Uroporphyrinogen III + H2O (R03165, EC 4.2.1.75). Catalysed by uroporphyrinogen-III synthase: M1627_2029.
(6) Uroporphyrinogen III => Precorrin 2. Reaction R03194 (M1627_0226, M1627_2496), as in step 1 of module M00924.
(7) Precorrin 2 => Sirohydrochlorin. Reaction R03947 (M1627_2034), as in step 2 of module M00924.
(8) Sirohydrochlorin => Siroheme. Reaction R02864. No gene is listed for this step.

## Cobalamin biosynthesis, aerobic, uroporphyrinogen III => precorrin 2 => cobyrinate a,c-diamide (module M00925, partly present)
(1) Uroporphyrinogen III => Precorrin 2. Reaction R03194 (M1627_0226, M1627_2496), as in step 1 of module M00924.
(2) Precorrin 2 => Precorrin 3A. S-Adenosyl-L-methionine + Precorrin 2 <=> S-Adenosyl-L-homocysteine + Precorrin 3A + H+ (R03948, EC 2.1.1.130). Catalysed by precorrin-2/cobalt-factor-2 C20-methyltransferase: M1627_0109.
(3) Precorrin 3A => Precorrin 3B. Reaction R05217. No gene is listed for this step.
(4) Precorrin 3B => Precorrin 4. S-Adenosyl-L-methionine + Precorrin 3B <=> S-Adenosyl-L-homocysteine + Precorrin 4 (R05180, EC 2.1.1.131). Catalysed by precorrin-3B C17-methyltransferase / cobalt-factor III methyltransferase: M1627_0112.
(5) Precorrin 4 => Precorrin 5. S-Adenosyl-L-methionine + Precorrin 4 <=> S-Adenosyl-L-homocysteine + Precorrin 5 (R05181, EC 2.1.1.133). Catalysed by precorrin-4/cobalt-precorrin-4 C11-methyltransferase: M1627_0108.
(6) Precorrin 5 => Precorrin 6X. Reaction R05219. No gene is listed for this step.
(7) Precorrin 6X => Precorrin 6Y. Reaction R05150. No gene is listed for this step.
(8) Precorrin 6Y => Precorrin 8X. Reaction R05149. No gene is listed for this step.
(9) Precorrin 8X <=> Hydrogenobyrinate (R05177, EC 5.4.99.61). Catalysed by precorrin-8X/cobalt-precorrin-8 methylmutase: M1627_0113.
(10) Hydrogenobyrinate => Hydrogenobyrinate a,c diamide. Hydrogenobyrinate + 2 L-Glutamine + 2 ATP + 2 H2O <=> Hydrogenobyrinate a,c diamide + 2 Orthophosphate + 2 L-Glutamate + 2 ADP (R05224, EC 6.3.5.9). Catalysed by cobyrinic acid a,c-diamide synthase: M1627_1815.
(11) Hydrogenobyrinate a,c diamide => Cob(II)yrinate a,c diamide. Reaction R05227. No gene is listed for this step.

## Cobalamin biosynthesis, cobyrinate a,c-diamide => cobalamin (module M00122, partly present)
(1) Cob(II)yrinate a,c diamide => Adenosyl cobyrinate a,c diamide. 2 ATP + 2 Cob(II)yrinate a,c diamide + [Reduced NADPH---hemoprotein reductase] <=> 2 Triphosphate + 2 Adenosyl cobyrinate a,c diamide + [Oxidized NADPH---hemoprotein reductase] (R12184, EC 2.5.1.17). Catalysed by cob(I)alamin adenosyltransferase: M1627_1658, M1627_1845.
(2) Adenosyl cobyrinate a,c diamide => Adenosyl cobyrinate hexaamide. Adenosyl cobyrinate a,c diamide + 4 L-Glutamine + 4 ATP + 4 H2O <=> Adenosyl cobyrinate hexaamide + 4 L-Glutamate + 4 Orthophosphate + 4 ADP (R05225, EC 6.3.5.10). Catalysed by adenosylcobyric acid synthase: M1627_2213.
(3) Adenosyl cobyrinate hexaamide => Adenosyl cobinamide. ATP + Adenosyl cobyrinate hexaamide + (R)-1-Aminopropan-2-ol <=> ADP + Orthophosphate + Adenosyl cobinamide (R07302, EC 6.3.1.10). Catalysed by adenosylcobinamide-phosphate synthase: M1627_2211.
(4) Adenosyl cobinamide => Adenosyl cobinamide phosphate. Reaction R05221 or R06558. No gene is listed for this step.
  Alternative to steps 3-4: Adenosyl cobyrinate hexaamide => Adenosyl cobinamide phosphate. Adenosyl cobyrinate hexaamide + D-1-Aminopropan-2-ol O-phosphate + ATP <=> Adenosyl cobinamide phosphate + ADP + Orthophosphate (R06529, EC 6.3.1.10). Catalysed by adenosylcobinamide-phosphate synthase: M1627_2211.
(5) Adenosyl cobinamide phosphate => Adenosine-GDP-cobinamide. Reaction R05222. No gene is listed for this step.
(6) New starting compound: Dimethylbenzimidazole => N1-(5-Phospho-alpha-D-ribosyl)-5,6-dimethylbenzimidazole. Reaction R04148. No gene is listed for this step.
(7) N1-(5-Phospho-alpha-D-ribosyl)-5,6-dimethylbenzimidazole => alpha-Ribazole. Reaction R04594. No gene is listed for this step.
(8) Adenosine-GDP-cobinamide + alpha-Ribazole => Cobamide coenzyme. Cobamide coenzyme + GMP <=> Adenosine-GDP-cobinamide + alpha-Ribazole (R05223, EC 2.7.8.26). Catalysed by adenosylcobinamide-GDP ribazoletransferase: M1627_2212.

## Riboflavin biosynthesis, fungi, GTP => riboflavin/FMN/FAD (module M00911, partly present)
(1) GTP => 2,5-Diamino-6-(5-phospho-D-ribosylamino)pyrimidin-4(3H)-one. Reaction R00425. No gene is listed for this step.
(2) 2,5-Diamino-6-(5-phospho-D-ribosylamino)pyrimidin-4(3H)-one => 2,5-Diamino-6-(5-phospho-D-ribitylamino)pyrimidin-4(3H)-one. 2,5-Diamino-6-(5-phospho-D-ribosylamino)pyrimidin-4(3H)-one + NADH + H+ <=> 2,5-Diamino-6-(5-phospho-D-ribitylamino)pyrimidin-4(3H)-one + NAD+ (R09375, EC 1.1.1.302). Catalysed by 2,5-diamino-6-(ribosylamino)-4(3H)-pyrimidinone 5'-phosphate reductase: M1627_0496. Alternatively: 2,5-Diamino-6-(5-phospho-D-ribosylamino)pyrimidin-4(3H)-one + NADPH + H+ <=> 2,5-Diamino-6-(5-phospho-D-ribitylamino)pyrimidin-4(3H)-one + NADP+ (R09376, EC 1.1.1.302). Catalysed by 2,5-diamino-6-(ribosylamino)-4(3H)-pyrimidinone 5'-phosphate reductase: M1627_0496.
(3) 2,5-Diamino-6-(5-phospho-D-ribitylamino)pyrimidin-4(3H)-one => 5-Amino-6-(5'-phospho-D-ribitylamino)uracil. Reaction R09377. No gene is listed for this step.
(4) 5-Amino-6-(5'-phospho-D-ribitylamino)uracil => 5-Amino-6-(1-D-ribitylamino)uracil. Reaction R07280. No gene is listed for this step.
(5) New starting compound: D-Ribulose 5-phosphate => L-3,4-Dihydroxybutan-2-one 4-phosphate. D-Ribulose 5-phosphate <=> L-3,4-Dihydroxybutan-2-one 4-phosphate + Formate (R07281, EC 4.1.99.12). Catalysed by 3,4-dihydroxy 2-butanone 4-phosphate synthase: M1627_1817.
(6) 5-Amino-6-(1-D-ribitylamino)uracil + L-3,4-Dihydroxybutan-2-one 4-phosphate => 6,7-Dimethyl-8-(D-ribityl)lumazine. 5-Amino-6-(1-D-ribitylamino)uracil + L-3,4-Dihydroxybutan-2-one 4-phosphate <=> 6,7-Dimethyl-8-(D-ribityl)lumazine + 2 H2O + Orthophosphate (R04457, EC 2.5.1.78). Catalysed by 6,7-dimethyl-8-ribityllumazine synthase: M1627_1819.
(7) 6,7-Dimethyl-8-(D-ribityl)lumazine => Riboflavin. 2 6,7-Dimethyl-8-(D-ribityl)lumazine <=> Riboflavin + 5-Amino-6-(1-D-ribitylamino)uracil (R00066, EC 2.5.1.9). Catalysed by riboflavin synthase: M1627_1818.
(8) Riboflavin => FMN. Reaction R00549. No gene is listed for this step.
(9) FMN => FAD. Reaction R00161. No gene is listed for this step.

## Coenzyme A biosynthesis, archaea, 2-oxoisovalerate => 4-phosphopantoate => CoA (module M00914, partly present)
(1) 3-Methyl-2-oxobutanoic acid => 2-Dehydropantoate. 5,10-Methylenetetrahydrofolate + 3-Methyl-2-oxobutanoic acid + H2O <=> Tetrahydrofolate + 2-Dehydropantoate (R01226, EC 2.1.2.11). Catalysed by 3-methyl-2-oxobutanoate hydroxymethyltransferase: M1627_0191.
(2) 2-Dehydropantoate => (R)-Pantoate. Reaction R02472. No gene is listed for this step.
(3) (R)-Pantoate => (R)-4-Phosphopantoate. ATP + (R)-Pantoate <=> ADP + (R)-4-Phosphopantoate (R09378, EC 2.7.1.169). Catalysed by pantoate kinase: M1627_0189.
(4) (R)-4-Phosphopantoate => D-4'-Phosphopantothenate. ATP + (R)-4-Phosphopantoate + beta-Alanine <=> AMP + Diphosphate + D-4'-Phosphopantothenate (R09379, EC 6.3.2.36). Catalysed by 4-phosphopantoate---beta-alanine ligase: M1627_0190.
(5) D-4'-Phosphopantothenate => (R)-4'-Phosphopantothenoyl-L-cysteine. CTP + D-4'-Phosphopantothenate + L-Cysteine <=> CMP + Diphosphate + (R)-4'-Phosphopantothenoyl-L-cysteine (R04231, EC 6.3.2.5). Catalysed by phosphopantothenoylcysteine decarboxylase / phosphopantothenate---cysteine ligase: M1627_2004.
(6) (R)-4'-Phosphopantothenoyl-L-cysteine => Pantetheine 4'-phosphate. (R)-4'-Phosphopantothenoyl-L-cysteine <=> Pantetheine 4'-phosphate + CO2 (R03269, EC 4.1.1.36). Catalysed by phosphopantothenoylcysteine decarboxylase / phosphopantothenate---cysteine ligase: M1627_2004.
(7) Pantetheine 4'-phosphate => Dephospho-CoA. Reaction R03035. No gene is listed for this step.
(8) Dephospho-CoA => CoA. GTP + Dephospho-CoA <=> GDP + CoA (R12608, EC 2.7.1.237). Catalysed by GTP-dependent dephospho-CoA kinase: M1627_1804.

## Heme biosynthesis, archaea, siroheme => heme (module M00847, partly present)
(1) Siroheme => 12,18-Didecarboxysiroheme. Reaction R12000. No gene is listed for this step.
(2) 12,18-Didecarboxysiroheme <=> Fe-coproporphyrin III (R12001). Catalysed by Fe-coproporphyrin III synthase: M1627_1110.
(3) Fe-coproporphyrin III => Heme. Fe-coproporphyrin III + 2 S-Adenosyl-L-methionine <=> Heme + 2 CO2 + 2 5'-Deoxyadenosine + 2 L-Methionine (R12002, EC 1.3.98.6). Catalysed by AdoMet-dependent heme synthase: M1627_1111.

## Lipoic acid biosynthesis, plants and bacteria, octanoyl-ACP => dihydrolipoyl-E2/H (module M00881, partly present)
(1) Octanoyl-[acp] => [Lipoyl-carrier protein E2]-N6-octanoyl-L-lysine. Reaction R12427. No gene is listed for this step.
(2) [Lipoyl-carrier protein E2]-N6-octanoyl-L-lysine => Enzyme N6-(dihydrolipoyl)lysine. [Lipoyl-carrier protein E2]-N6-octanoyl-L-lysine + [Fe-S] cluster scaffold protein carrying a [4Fe-4S]2+ cluster + 2 S-Adenosyl-L-methionine + 2 Reduced [2Fe-2S] ferredoxin + 8 H+ <=> Enzyme N6-(dihydrolipoyl)lysine + [Fe-S] cluster scaffold protein + 2 Hydrogen sulfide + 4 Fe2+ + 2 L-Methionine + 2 5'-Deoxyadenosine + 2 Oxidized [2Fe-2S] ferredoxin (R12423, EC 2.8.1.8). Catalysed by lipoyl synthase: M1627_2291.
(3) From the substrate of step 1: Octanoyl-[acp] => [Glycine cleavage system H]-N6-octanoyl-L-lysine. Reaction R12428. No gene is listed for this step.
(4) [Glycine cleavage system H]-N6-octanoyl-L-lysine => Dihydrolipoylprotein. [Glycine cleavage system H]-N6-octanoyl-L-lysine + [Fe-S] cluster scaffold protein carrying a [4Fe-4S]2+ cluster + 2 S-Adenosyl-L-methionine + 2 Reduced [2Fe-2S] ferredoxin + 8 H+ <=> Dihydrolipoylprotein + [Fe-S] cluster scaffold protein + 2 Hydrogen sulfide + 4 Fe2+ + 2 L-Methionine + 2 5'-Deoxyadenosine + 2 Oxidized [2Fe-2S] ferredoxin (R12424, EC 2.8.1.8). Catalysed by lipoyl synthase: M1627_2291.

## Further reactions
  L-Glutamate => L-Glutamyl-tRNA(Glu). tRNA(Glu) + L-Glutamate + ATP <=> L-Glutamyl-tRNA(Glu) + Diphosphate + AMP (R05578, EC 6.1.1.17). Catalysed by glutamyl-tRNA synthetase: M1627_2109.
  3-Ketoglutaryl-[acp] methyl ester => 3-Hydroxyglutaryl-[acp] methyl ester. 3-Ketoglutaryl-[acp] methyl ester + NADPH + H+ <=> 3-Hydroxyglutaryl-[acp] methyl ester + NADP+ (R10116, EC 1.1.1.100). Catalysed by 3-oxoacyl-[acyl-carrier protein] reductase: M1627_0086, M1627_0100, M1627_0290, M1627_1299, M1627_2328.
  3-Ketopimeloyl-[acp] methyl ester => 3-Hydroxypimeloyl-[acp] methyl ester. 3-Ketopimeloyl-[acp] methyl ester + NADPH + H+ <=> 3-Hydroxypimeloyl-[acp] methyl ester + NADP+ (R10120, EC 1.1.1.100). Catalysed by 3-oxoacyl-[acyl-carrier protein] reductase: M1627_0086, M1627_0100, M1627_0290, M1627_1299, M1627_2328.
  Adenylyl-[sulfur-carrier protein] => Thiocarboxy-[sulfur-carrier protein]. [Enzyme]-S-sulfanylcysteine + Adenylyl-[sulfur-carrier protein] + Reduced acceptor <=> AMP + Thiocarboxy-[sulfur-carrier protein] + [Enzyme]-cysteine + Acceptor (R07461, EC 2.8.1.4). Catalysed by tRNA uracil 4-sulfurtransferase: M1627_1887.
  Demethylmenaquinol => Menaquinol. Demethylmenaquinol + S-Adenosyl-L-methionine <=> Menaquinol + S-Adenosyl-L-homocysteine (R09736, EC 2.1.1.163). Catalysed by demethylmenaquinone methyltransferase / 2-methoxy-6-polyprenyl-1,4-benzoquinol methylase: M1627_0741.
  4-Hydroxybenzoate + all-trans-Polyprenyl diphosphate => 4-Hydroxy-3-polyprenylbenzoate. all-trans-Polyprenyl diphosphate + 4-Hydroxybenzoate <=> 4-Hydroxy-3-polyprenylbenzoate + Diphosphate (R05000, EC 2.5.1.39). Catalysed by 4-hydroxybenzoate polyprenyltransferase: M1627_2078.
  4-Hydroxy-3-polyprenylbenzoate => 2-Polyprenylphenol. 2-Polyprenylphenol + CO2 <=> 4-Hydroxy-3-polyprenylbenzoate (R04985, EC 4.1.1.98). Catalysed by 4-hydroxy-3-polyprenylbenzoate decarboxylase: M1627_1389; flavin prenyltransferase: M1627_1784.
  2-Methoxy-6-all-trans-polyprenyl-1,4-benzoquinol => 5-Methoxy-2-methyl-3-(all-trans-polyprenyl)benzene-1,4-diol. S-Adenosyl-L-methionine + 2-Methoxy-6-all-trans-polyprenyl-1,4-benzoquinol <=> S-Adenosyl-L-homocysteine + 5-Methoxy-2-methyl-3-(all-trans-polyprenyl)benzene-1,4-diol (R09737, EC 2.1.1.201). Catalysed by demethylmenaquinone methyltransferase / 2-methoxy-6-polyprenyl-1,4-benzoquinol methylase: M1627_0741.
  L-Formylkynurenine => L-Kynurenine. L-Formylkynurenine + H2O <=> Formate + L-Kynurenine (R01959, EC 3.5.1.9). Catalysed by arylformamidase: M1627_0876.
  Quinolinate => Nicotinate D-ribonucleotide. Nicotinate D-ribonucleotide + Diphosphate + CO2 <=> Quinolinate + 5-Phospho-alpha-D-ribose 1-diphosphate (R03348, EC 2.4.2.19). Catalysed by nicotinate-nucleotide pyrophosphorylase (carboxylating): M1627_1279.
  Deamino-NAD+ => NAD+. ATP + Deamino-NAD+ + Ammonia <=> AMP + Diphosphate + NAD+ (R00189, EC 6.3.1.5). Catalysed by NAD+ synthase: M1627_2841.
  D-Mannose 1-phosphate => GDP-mannose. GTP + D-Mannose 1-phosphate <=> Diphosphate + GDP-mannose (R00885, EC 2.7.7.13). Catalysed by mannose-1-phosphate guanylyltransferase: M1627_1902.
  D-Glucose 1-phosphate => UDP-glucose. UTP + D-Glucose 1-phosphate <=> Diphosphate + UDP-glucose (R00289, EC 2.7.7.9). Catalysed by UTP--glucose-1-phosphate uridylyltransferase: M1627_0651.
  UDP-glucose => UDP-glucuronate. UDP-glucose + H2O + 2 NAD+ <=> UDP-glucuronate + 2 NADH + 2 H+ (R00286, EC 1.1.1.22). Catalysed by UDPglucose 6-dehydrogenase: M1627_0650.
  beta-D-Glucuronoside => D-Glucuronate. H2O + beta-D-Glucuronoside <=> D-Glucuronate + Alcohol (R01478, EC 3.2.1.31). Catalysed by beta-glucuronidase: M1627_2398.
  Tetrahydrofolate => 5,10-Methylenetetrahydrofolate. 5,10-Methylenetetrahydrofolate + Glycine + H2O <=> Tetrahydrofolate + L-Serine (R00945, EC 2.1.2.1). Catalysed by glycine hydroxymethyltransferase: M1627_1699.
  D-Ribose 5-phosphate + D-Glyceraldehyde 3-phosphate + L-Glutamine => Pyridoxal phosphate. D-Ribose 5-phosphate + D-Glyceraldehyde 3-phosphate + L-Glutamine <=> Pyridoxal phosphate + L-Glutamate + 3 H2O + Orthophosphate (R10089, EC 4.3.3.6). Catalysed by pyridoxal 5'-phosphate synthase pdxS subunit: M1627_1675; pyridoxal 5'-phosphate synthase pdxT subunit: M1627_1674.
  Phylloquinone => Phylloquinol. Phylloquinone + NADH + H+ <=> Phylloquinol + NAD+ (R03816, EC 1.6.5.2). Catalysed by NAD(P)H dehydrogenase (quinone): M1627_2294.
  Heme => Heme O. Heme + H2O + trans,trans-Farnesyl diphosphate <=> Heme O + Diphosphate (R07411, EC 2.5.1.141). Catalysed by heme o synthase: M1627_1595.
  GTP => 7,8-Dihydroneopterin 3'-triphosphate. GTP + H2O <=> 7,8-Dihydroneopterin 3'-triphosphate + Formate (R00424, EC 3.5.4.16). Catalysed by GTP cyclohydrolase IA: M1627_1857.
  4-Methyl-5-(2-phosphooxyethyl)thiazole + 4-Amino-5-hydroxymethyl-2-methylpyrimidine diphosphate => Thiamin monophosphate. 4-Amino-5-hydroxymethyl-2-methylpyrimidine diphosphate + 4-Methyl-5-(2-phosphooxyethyl)thiazole <=> Diphosphate + Thiamin monophosphate (R03223, EC 2.5.1.3). Catalysed by hydroxymethylpyrimidine kinase / phosphomethylpyrimidine kinase / thiamine-phosphate diphosphorylase: M1627_0185; thiamine-phosphate diphosphorylase: M1627_2155.
  Menaquinone => Menaquinol. Menaquinone + H+ + NADH <=> Menaquinol + NAD+ (R02964, EC 1.6.5.2). Catalysed by NAD(P)H dehydrogenase (quinone): M1627_2294.
  NAD+ => NADP+. ATP + NAD+ <=> ADP + NADP+ (R00104, EC 2.7.1.23). Catalysed by NAD+ kinase: M1627_0035.
  Thiamine => 5-(2-Hydroxyethyl)-4-methylthiazole + 4-Amino-5-hydroxymethyl-2-methylpyrimidine. Thiamine + H2O <=> 4-Amino-5-hydroxymethyl-2-methylpyrimidine + 5-(2-Hydroxyethyl)-4-methylthiazole + H+ (R02133, EC 3.5.99.2). Catalysed by thiaminase (transcriptional activator TenA): M1627_0023, M1627_2767.
  4-Amino-5-hydroxymethyl-2-methylpyrimidine => 4-Amino-2-methyl-5-(phosphooxymethyl)pyrimidine. ATP + 4-Amino-5-hydroxymethyl-2-methylpyrimidine <=> ADP + 4-Amino-2-methyl-5-(phosphooxymethyl)pyrimidine (R03471, EC 2.7.1.49). Catalysed by hydroxymethylpyrimidine kinase / phosphomethylpyrimidine kinase / thiamine-phosphate diphosphorylase: M1627_0185.
  Enzyme N6-(dihydrolipoyl)lysine <=> Enzyme N6-(lipoyl)lysine. Enzyme N6-(dihydrolipoyl)lysine + NAD+ <=> Enzyme N6-(lipoyl)lysine + NADH + H+ (R07618, EC 1.8.1.4). Catalysed by dihydrolipoyl dehydrogenase: M1627_0854, M1627_1169, M1627_2798.
  L-Methionine => S-Adenosyl-L-methionine. Orthophosphate + Diphosphate + S-Adenosyl-L-methionine <=> ATP + L-Methionine + H2O (R00177, EC 2.5.1.6). Catalysed by S-adenosylmethionine synthetase: M1627_2013.
  Nicotinate => Nicotinate D-ribonucleotide. Nicotinate D-ribonucleotide + Diphosphate + ADP + Orthophosphate <=> Nicotinate + 5-Phospho-alpha-D-ribose 1-diphosphate + ATP + H2O + H+ (R01724, EC 6.3.4.21). Catalysed by nicotinate phosphoribosyltransferase: M1627_1868.
  Cob(I)alamin => Cobamide coenzyme. ATP + Cob(I)alamin <=> Triphosphate + Cobamide coenzyme (R01492, EC 2.5.1.17). Catalysed by cob(I)alamin adenosyltransferase: M1627_1658, M1627_1845.
  5,6,7,8-Tetrahydromethanopterin => Tetrahydrosarcinapterin. ATP + 5,6,7,8-Tetrahydromethanopterin + L-Glutamate <=> ADP + Orthophosphate + Tetrahydrosarcinapterin (R09594, EC 6.3.2.33). Catalysed by tetrahydromethanopterin:alpha-L-glutamate ligase: M1627_0143.
  Reduced FMN => Dimethylbenzimidazole. Reduced FMN + Oxygen <=> Dimethylbenzimidazole + D-Erythrose 4-phosphate + H2O (R09083, EC 1.13.11.79). Catalysed by 5,6-dimethylbenzimidazole synthase: M1627_2797.
  Octanoic acid => [Lipoyl-carrier protein E2]-N6-octanoyl-L-lysine. ATP + Octanoic acid + Lipoyl-carrier protein E2 <=> [Lipoyl-carrier protein E2]-N6-octanoyl-L-lysine + AMP + Diphosphate (R12429, EC 6.3.1.20). Catalysed by lipoate---protein ligase: M1627_1178, M1627_1223, M1627_2290, M1627_2293.

## Modules complete in this genome
  Adenine ribonucleotide biosynthesis, IMP => ADP,ATP (M00049)
  De novo pyrimidine biosynthesis, glutamine (+ PRPP) => UMP (M00051)
  Pyrimidine ribonucleotide biosynthesis, UMP => UDP/UTP,CDP/CTP (M00052)
  Molybdenum cofactor biosynthesis, GTP => molybdenum cofactor (M00880)
  Pyridoxal phosphate biosynthesis, R5P + glyceraldehyde-3P + glutamine => pyridoxal-P (M00916)
  Thiamine biosynthesis, archaea, AIR (+ NAD+) => TMP/TPP (M00896)
